Organism: Rattus norvegicus
Category: Metabolic

Summary
A triglyceride (TG, triacylglycerol, TAG, or triacylglyceride) is an ester derived from glycerol and three fatty acids. Triglycerides are the main constituents of body fat in humans and other animals, as well as vegetable fat. They are also present in the blood to enable the bidirectional transference of adipose fat and blood glucose from the liver, and are a major component of human skin oils (Wikipedia). De novo biosynthesis of triglycerides is also known as the phosphatidic acid pathway, and it is mainly associated with the liver and adipose tissue. All membrane-localized enzymes are coloured dark green in the image. First, dihydroxyacetone phosphate (or glycerone phosphate) from glycolysis is used by the cytosolic enzyme glycerol-3-phosphate dehydrogenase [NAD(+)] to synthesize sn-glycerol 3-phosphate. Second, the mitochondrial outer membrane enzyme glycerol-3-phosphate acyltransferase esterifies an acyl-group to the sn-1 position of sn-glycerol 3-phosphate to form 1-acyl-sn-glycerol 3-phosphate (lysophosphatidic acid or LPA). The next three steps are localized to the endoplasmic reticulum membrane. The enzyme 1-acyl-sn-glycerol-3-phosphate acyltransferase converts LPA into phosphatidic acid (1,2-diacyl-sn-glycerol 3-phosphate) by esterifying an acyl-group to the sn-2 position of the glycerol backbone. Next, magnesium-dependent phosphatidate phosphatase catalyzes the conversion of phosphatidic acid into diacylglycerol. Last, the enzyme diacylglycerol O-acyltransferase synthesizes triacylglycerol from diacylglycerol and a fatty acyl-CoA.

Proteins
Glycerol-3-phosphate dehydrogenase [NAD(+)] (Gpd1l, D3ZAP9); Glycerol-3-phosphate acyltransferase 2, mitochondrial (Gpat2, D3ZI76); 1-acylglycerol-3-phosphate O-acyltransferase 1; Lipin 2; Diacylglycerol O-acyltransferase 1 (Dgat1, Q9ERM3)

Metabolites
Coenzyme A; DG(18:1(9Z)/18:1(9Z)/0:0); Dihydroxyacetone phosphate; Glycerol 3-phosphate; Hydrogen Ion; LPA(18:1(9Z)/0:0); NAD; NADH; Oleoyl-CoA; PA(18:1(9Z)/18:1(9Z)); Phosphate; TG(18:1(9Z)/18:1(9Z)/24:0); Tetracosanoyl-CoA; Water

Reactions and transport
1. NADH + Dihydroxyacetone phosphate + Hydrogen Ion => NAD + Glycerol 3-phosphate; enzyme: Glycerol-3-phosphate dehydrogenase [NAD(+)], cytoplasmic (Gpd1l)
2. Oleoyl-CoA + Glycerol 3-phosphate => Coenzyme A + LPA(18:1(9Z)/0:0); enzyme: Glycerol-3-phosphate acyltransferase 2, mitochondrial (Gpat2)
3. Transport: LPA(18:1(9Z)/0:0) [Mitochondrial Outer Membrane] => LPA(18:1(9Z)/0:0) [Endoplasmic Reticulum Membrane]
4. LPA(18:1(9Z)/0:0) + Oleoyl-CoA => Coenzyme A + PA(18:1(9Z)/18:1(9Z)); enzyme: 1-acylglycerol-3-phosphate O-acyltransferase 1
5. Water + PA(18:1(9Z)/18:1(9Z)) => DG(18:1(9Z)/18:1(9Z)/0:0) + Phosphate; enzyme: Lipin 2
6. Tetracosanoyl-CoA + DG(18:1(9Z)/18:1(9Z)/0:0) => Coenzyme A + TG(18:1(9Z)/18:1(9Z)/24:0); enzyme: Diacylglycerol O-acyltransferase (Dgat1)

Linked pathways
Glycolysis via Dihydroxyacetone phosphate

Pathway: De Novo Triacylglycerol Biosynthesis TG(18:1(9Z)/18:1(9Z)/24:0) (SMP0090418, PW091438)